One subsystem of Ruminococcus torques ATCC 27756 (Venkateshwaran-32/microbiome_butyrate_production_research-), a genome-scale metabolic model of [Ruminococcus] torques ATCC 27756: 80 reactions and 6 genes.

reaction | equation | compartment | EC | gene rule | PMID
3-oxoacyl-[acyl-carrier-protein] synthase (n-C10:0) | proton + Malonyl-[acyl-carrier protein] + Octanoyl-ACP (n-C8:0ACP) -> 3-Oxodecanoyl-[acyl-carrier protein] + acyl carrier protein + carbon dioxide | cytoplasm | 2.3.1.41 | 411460.6.peg.947 and 411460.6.peg.952 | -
3-oxoacyl-[acyl-carrier-protein] reductase (n-C10:0) | 3-Oxodecanoyl-[acyl-carrier protein] + proton + Nicotinamide adenine dinucleotide phosphate - reduced <-> (R)-3-Hydroxydecanoyl-[acyl-carrier protein] + Nicotinamide adenine dinucleotide phosphate | cytoplasm | 1.1.1.100 | 411460.6.peg.1564 or 411460.6.peg.1608 or 411460.6.peg.948 | -
3-hydroxyacyl-[acyl-carrier-protein] dehydratase (n-C10:0) | (R)-3-Hydroxydecanoyl-[acyl-carrier protein] -> Water + trans-Dec-2-enoyl-[acyl-carrier protein] | cytoplasm | 4.2.1.59 | 411460.6.peg.945 | -
acyl-[acyl-carrier-protein] synthetase  (n-C12:0) | acyl carrier protein + ATP + laurate -> AMP + Dodecanoyl-ACP (n-C12:0ACP) + Diphosphate | cytoplasm | 6.2.1.20 | - | -
3-oxoacyl-[acyl-carrier-protein] synthase (n-C14:0) | Dodecanoyl-ACP (n-C12:0ACP) + proton + Malonyl-[acyl-carrier protein] -> 3-Oxotetradecanoyl-[acyl-carrier protein] + acyl carrier protein + carbon dioxide | cytoplasm | 2.3.1.41 | 411460.6.peg.947 and 411460.6.peg.952 | -
3-oxoacyl-[acyl-carrier-protein] reductase (n-C14:0) | 3-Oxotetradecanoyl-[acyl-carrier protein] + proton + Nicotinamide adenine dinucleotide phosphate - reduced <-> (R)-3-Hydroxytetradecanoyl-[acyl-carrier protein] + Nicotinamide adenine dinucleotide phosphate | cytoplasm | 1.1.1.100 | 411460.6.peg.1564 or 411460.6.peg.1608 or 411460.6.peg.948 | -
3-hydroxyacyl-[acyl-carrier-protein] dehydratase (n-C14:0) | (R)-3-Hydroxytetradecanoyl-[acyl-carrier protein] -> Water + trans-Tetradec-2-enoyl-[acyl-carrier protein] | cytoplasm | 4.2.1.59 | 411460.6.peg.945 | -
10-methyl-undecanoyl-ACPmalonyl-[acyl-carrier-protein] C-acyltransferase (decarboxylating) | 10-methyl-undecanoyl-ACP + proton + Malonyl-[acyl-carrier protein] -> 12-methyl-3-oxo-tridecanoyl-ACP + acyl carrier protein + carbon dioxide | cytoplasm | 2.3.1.41 | 411460.6.peg.947 and 411460.6.peg.952 | -
12-methyl-3-oxo-tridecanoyl-ACPNADP+ oxidoreductase | 12-methyl-3-oxo-tridecanoyl-ACP + proton + Nicotinamide adenine dinucleotide phosphate - reduced <-> 12-methyl-3-hydroxy-tridecanoyl-ACP + Nicotinamide adenine dinucleotide phosphate | cytoplasm | 1.1.1.100 | 411460.6.peg.1564 or 411460.6.peg.1608 or 411460.6.peg.948 | -
12-methyl-3-hydroxy-tridecanoyl-ACP hydro-lyase | 12-methyl-3-hydroxy-tridecanoyl-ACP -> 12-methyl-trans-tridec-2-enoyl-ACP + Water | cytoplasm | 4.2.1.59 | 411460.6.peg.945 | -
10-methyl-dodecanoyl-ACPmalonyl-[acyl-carrier-protein] C-acyltransferase (decarboxylating) | 10-methyl-dodecanoyl-ACP + proton + Malonyl-[acyl-carrier protein] -> 12-methyl-3-oxo-tetra-decanoyl-ACP + acyl carrier protein + carbon dioxide | cytoplasm | 2.3.1.41 | 411460.6.peg.947 and 411460.6.peg.952 | -
12-methyl-3-oxo-tetra-decanoyl-ACPNADP+ oxidoreductase | 12-methyl-3-oxo-tetra-decanoyl-ACP + proton + Nicotinamide adenine dinucleotide phosphate - reduced <-> 12-methyl-3-hydroxy-tetra-decanoyl-ACP + Nicotinamide adenine dinucleotide phosphate | cytoplasm | 1.1.1.100 | 411460.6.peg.1564 or 411460.6.peg.1608 or 411460.6.peg.948 | -
12-methyl-3-hydroxy-tetra-decanoyl-ACP hydro-lyase | 12-methyl-3-hydroxy-tetra-decanoyl-ACP -> 12-methyl-trans-tetra-dec-2-enoyl-ACP + Water | cytoplasm | 4.2.1.59 | 411460.6.peg.945 | -
11-methyl-dodecanoyl-ACPmalonyl-[acyl-carrier-protein] C-acyltransferase (decarboxylating) | 11-methyl-dodecanoyl-ACP + proton + Malonyl-[acyl-carrier protein] -> 13-methyl-3-oxo-tetra-decanoyl-ACP + acyl carrier protein + carbon dioxide | cytoplasm | 2.3.1.41 | 411460.6.peg.947 and 411460.6.peg.952 | -
13-methyl-3-oxo-tetra-decanoyl-ACPNADP+ oxidoreductase | 13-methyl-3-oxo-tetra-decanoyl-ACP + proton + Nicotinamide adenine dinucleotide phosphate - reduced <-> 13-methyl-3-hydroxy-tetra-decanoyl-ACP + Nicotinamide adenine dinucleotide phosphate | cytoplasm | 1.1.1.100 | 411460.6.peg.1564 or 411460.6.peg.1608 or 411460.6.peg.948 | -
13-methyl-3-hydroxy-tetra-decanoyl-ACP hydro-lyase | 13-methyl-3-hydroxy-tetra-decanoyl-ACP -> 13-methyl-trans-tetra-dec-2-enoyl-ACP + Water | cytoplasm | 4.2.1.59 | 411460.6.peg.945 | -
3-oxoacyl-[acyl-carrier-protein] synthase (n-C12:0) | Decanoyl-ACP (n-C10:0ACP) + proton + Malonyl-[acyl-carrier protein] -> 3-Oxododecanoyl-[acyl-carrier protein] + acyl carrier protein + carbon dioxide | cytoplasm | 2.3.1.41 | 411460.6.peg.947 and 411460.6.peg.952 | -
3-oxoacyl-[acyl-carrier-protein] reductase (n-C12:0) | 3-Oxododecanoyl-[acyl-carrier protein] + proton + Nicotinamide adenine dinucleotide phosphate - reduced <-> (R)-3-Hydroxydodecanoyl-[acyl-carrier protein] + Nicotinamide adenine dinucleotide phosphate | cytoplasm | 1.1.1.100 | 411460.6.peg.1564 or 411460.6.peg.1608 or 411460.6.peg.948 | -
3-hydroxyacyl-[acyl-carrier-protein] dehydratase (n-C12:0) | (R)-3-Hydroxydodecanoyl-[acyl-carrier protein] -> Water + trans-Dodec-2-enoyl-[acyl-carrier protein] | cytoplasm | 4.2.1.59 | 411460.6.peg.945 | -
12-methyl-tridecanoyl-ACPmalonyl-[acyl-carrier-protein] C-acyltransferase (decarboxylating) | 12-methyl-tridecanoyl-ACP + proton + Malonyl-[acyl-carrier protein] -> 14-methyl-3-oxo-pentadecanoyl-ACP + acyl carrier protein + carbon dioxide | cytoplasm | 2.3.1.41 | 411460.6.peg.947 and 411460.6.peg.952 | -
14-methyl-3-oxo-pentadecanoyl-ACPNADP+ oxidoreductase | 14-methyl-3-oxo-pentadecanoyl-ACP + proton + Nicotinamide adenine dinucleotide phosphate - reduced <-> 14-methyl-3-hydroxy-pentadecanoyl-ACP + Nicotinamide adenine dinucleotide phosphate | cytoplasm | 1.1.1.100 | 411460.6.peg.1564 or 411460.6.peg.1608 or 411460.6.peg.948 | -
14-methyl-3-hydroxy-pentadecanoyl-ACP hydro-lyase | 14-methyl-3-hydroxy-pentadecanoyl-ACP -> 14-methyl-trans-pentadec-2-enoyl-ACP + Water | cytoplasm | 4.2.1.59 | 411460.6.peg.945 | -
12-methyl-tetra-decanoyl-ACPmalonyl-[acyl-carrier-protein] C-acyltransferase (decarboxylating) | 12-methyl-tetra-decanoyl-ACP + proton + Malonyl-[acyl-carrier protein] -> 14-methyl-3-oxo-hexa-decanoyl-ACP + acyl carrier protein + carbon dioxide | cytoplasm | 2.3.1.41 | 411460.6.peg.947 and 411460.6.peg.952 | -
14-methyl-3-oxo-hexa-decanoyl-ACPNADP+ oxidoreductase | 14-methyl-3-oxo-hexa-decanoyl-ACP + proton + Nicotinamide adenine dinucleotide phosphate - reduced <-> 14-methyl-3-hydroxy-hexa-decanoyl-ACP + Nicotinamide adenine dinucleotide phosphate | cytoplasm | 1.1.1.100 | 411460.6.peg.1564 or 411460.6.peg.1608 or 411460.6.peg.948 | -
14-methyl-3-hydroxy-hexa-decanoyl-ACP hydro-lyase | 14-methyl-3-hydroxy-hexa-decanoyl-ACP -> 14-methyl-trans-hexa-dec-2-enoyl-ACP + Water | cytoplasm | 4.2.1.59 | 411460.6.peg.945 | -
13-methyl-tetra-decanoyl-ACPmalonyl-[acyl-carrier-protein] C-acyltransferase (decarboxylating) | 13-methyl-tetra-decanoyl-ACP + proton + Malonyl-[acyl-carrier protein] -> 15-methyl-3-oxo-hexa-decanoyl-ACP + acyl carrier protein + carbon dioxide | cytoplasm | 2.3.1.41 | 411460.6.peg.947 and 411460.6.peg.952 | -
15-methyl-3-oxo-hexa-decanoyl-ACPNADP+ oxidoreductase | 15-methyl-3-oxo-hexa-decanoyl-ACP + proton + Nicotinamide adenine dinucleotide phosphate - reduced <-> 15-methyl-3-hydroxy-hexa-decanoyl-ACP + Nicotinamide adenine dinucleotide phosphate | cytoplasm | 1.1.1.100 | 411460.6.peg.1564 or 411460.6.peg.1608 or 411460.6.peg.948 | -
15-methyl-3-hydroxy-hexa-decanoyl-ACP hydro-lyase | 15-methyl-3-hydroxy-hexa-decanoyl-ACP -> 15-methyl-trans-hexa-dec-2-enoyl-ACP + Water | cytoplasm | 4.2.1.59 | 411460.6.peg.945 | -
3-oxoacyl-[acyl-carrier-protein] synthase (n-C16:0) | proton + Malonyl-[acyl-carrier protein] + Myristoyl-ACP (n-C14:0ACP) -> 3-Oxohexadecanoyl-[acyl-carrier protein] + acyl carrier protein + carbon dioxide | cytoplasm | 2.3.1.41 | 411460.6.peg.947 and 411460.6.peg.952 | -
3-oxoacyl-[acyl-carrier-protein] reductase (n-C16:0) | 3-Oxohexadecanoyl-[acyl-carrier protein] + proton + Nicotinamide adenine dinucleotide phosphate - reduced <-> R-3-hydroxypalmitoyl-[acyl-carrier protein] + Nicotinamide adenine dinucleotide phosphate | cytoplasm | 1.1.1.100 | 411460.6.peg.1564 or 411460.6.peg.1608 or 411460.6.peg.948 | -
3-hydroxyacyl-[acyl-carrier-protein] dehydratase (n-C16:0) | R-3-hydroxypalmitoyl-[acyl-carrier protein] -> Water + trans-Hexadec-2-enoyl-[acyl-carrier protein] | cytoplasm | 4.2.1.59 | 411460.6.peg.945 | -
3-oxoacyl-[acyl-carrier-protein] synthase (n-C18:0) | proton + Malonyl-[acyl-carrier protein] + Palmitoyl-ACP (n-C16:0ACP) -> 3-Oxooctadecanoyl-[acyl-carrier protein] + acyl carrier protein + carbon dioxide | cytoplasm | 2.3.1.41 | 411460.6.peg.947 and 411460.6.peg.952 | -
3-oxoacyl-[acyl-carrier-protein] reductase (n-C18:0) | 3-Oxooctadecanoyl-[acyl-carrier protein] + proton + Nicotinamide adenine dinucleotide phosphate - reduced <-> (R)-3-Hydroxyoctadecanoyl-[acyl-carrier protein] + Nicotinamide adenine dinucleotide phosphate | cytoplasm | 1.1.1.100 | 411460.6.peg.1564 or 411460.6.peg.1608 or 411460.6.peg.948 | -
3-hydroxyacyl-[acyl-carrier-protein] dehydratase (n-C18:0) | (R)-3-Hydroxyoctadecanoyl-[acyl-carrier protein] -> Water + trans-octadec-2-enoyl-[acyl-carrier protein] | cytoplasm | 4.2.1.59 | 411460.6.peg.945 | -
2-methylpropionyl-ACPmalonyl-[acyl-carrier-protein] C-acyltransferase (decarboxylating) | 2-methylpropionyl-ACP,isobutyryl-ACP + proton + Malonyl-[acyl-carrier protein] -> 4-methyl-3-oxo-pentanoyl-ACP + acyl carrier protein + carbon dioxide | cytoplasm | 2.3.1.41 | 411460.6.peg.947 and 411460.6.peg.952 | -
4-methyl-3-oxo-pentanoyl-ACPNADP+ oxidoreductase | 4-methyl-3-oxo-pentanoyl-ACP + proton + Nicotinamide adenine dinucleotide phosphate - reduced <-> 4-methyl-3-hydroxy-pentanoyl-ACP + Nicotinamide adenine dinucleotide phosphate | cytoplasm | 1.1.1.100 | 411460.6.peg.1564 or 411460.6.peg.1608 or 411460.6.peg.948 | -
4-methyl-3-hydroxy-pentanoyl-ACP hydro-lyase | 4-methyl-3-hydroxy-pentanoyl-ACP -> 4-methyl-trans-pent-2-enoyl-ACP + Water | cytoplasm | 4.2.1.59 | 411460.6.peg.945 | -
3-methylbutanoyl-ACPmalonyl-[acyl-carrier-protein] C-acyltransferase (decarboxylating) | 3-methylbutanoyl-ACP,isovaleryl-ACP + proton + Malonyl-[acyl-carrier protein] -> 5-methyl-3-oxo-hexanoyl-ACP + acyl carrier protein + carbon dioxide | cytoplasm | 2.3.1.41 | 411460.6.peg.947 and 411460.6.peg.952 | -
5-methyl-3-oxo-hexanoyl-ACPNADP+ oxidoreductase | 5-methyl-3-oxo-hexanoyl-ACP + proton + Nicotinamide adenine dinucleotide phosphate - reduced <-> 5-methyl-3-hydroxy-hexanoyl-ACP + Nicotinamide adenine dinucleotide phosphate | cytoplasm | 1.1.1.100 | 411460.6.peg.1564 or 411460.6.peg.1608 or 411460.6.peg.948 | -
5-methyl-3-hydroxy-hexanoyl-ACP hydro-lyase | 5-methyl-3-hydroxy-hexanoyl-ACP -> 5-methyl-trans-hex-2-enoyl-ACP + Water | cytoplasm | 4.2.1.59 | 411460.6.peg.945 | -
4-methyl-3-oxo-hexanoyl-ACPmalonyl-[acyl-carrier-protein] C-acyltransferase (decarboxylating) | 2-methylbutanoyl-ACP,2-methylbutyryl-ACP + proton + Malonyl-[acyl-carrier protein] -> 4-methyl-3-oxo-hexanoyl-ACP + acyl carrier protein + carbon dioxide | cytoplasm | 2.3.1.41 | 411460.6.peg.947 and 411460.6.peg.952 | -
4-methyl-3-oxo-hexanoyl-ACPNADP+ oxidoreductase | 4-methyl-3-oxo-hexanoyl-ACP + proton + Nicotinamide adenine dinucleotide phosphate - reduced <-> 4-methyl-3-hydroxy-hexanoyl-ACP + Nicotinamide adenine dinucleotide phosphate | cytoplasm | 1.1.1.100 | 411460.6.peg.1564 or 411460.6.peg.1608 or 411460.6.peg.948 | -
4-methyl-3-hydroxy-hexanoyl-ACP hydro-lyase | 4-methyl-3-hydroxy-hexanoyl-ACP -> 4-methyl-trans-hex-2-enoyl-ACP + Water | cytoplasm | 4.2.1.59 | 411460.6.peg.945 | -
4-methyl-pentanoyl-ACPmalonyl-[acyl-carrier-protein] C-acyltransferase (decarboxylating) | 4-methyl-pentanoyl-ACP + proton + Malonyl-[acyl-carrier protein] -> 6-methyl-3-oxo-heptanoyl-ACP + acyl carrier protein + carbon dioxide | cytoplasm | 2.3.1.41 | 411460.6.peg.947 and 411460.6.peg.952 | -
6-methyl-3-oxo-heptanoyl-ACPNADP+ oxidoreductase | 6-methyl-3-oxo-heptanoyl-ACP + proton + Nicotinamide adenine dinucleotide phosphate - reduced <-> 6-methyl-3-hydroxy-heptanoyl-ACP + Nicotinamide adenine dinucleotide phosphate | cytoplasm | 1.1.1.100 | 411460.6.peg.1564 or 411460.6.peg.1608 or 411460.6.peg.948 | -
6-methyl-3-hydroxy-heptanoyl-ACP hydro-lyase | 6-methyl-3-hydroxy-heptanoyl-ACP -> 6-methyl-trans-hept-2-enoyl-ACP + Water | cytoplasm | 4.2.1.59 | 411460.6.peg.945 | -
4-methyl-hexanoyl-ACPmalonyl-[acyl-carrier-protein] C-acyltransferase (decarboxylating) | 4-methyl-hexanoyl-ACP + proton + Malonyl-[acyl-carrier protein] -> 6-methyl-3-oxo-octanoyl-ACP + acyl carrier protein + carbon dioxide | cytoplasm | 2.3.1.41 | 411460.6.peg.947 and 411460.6.peg.952 | -
6-methyl-3-oxo-octanoyl-ACPNADP+ oxidoreductase | 6-methyl-3-oxo-octanoyl-ACP + proton + Nicotinamide adenine dinucleotide phosphate - reduced <-> 6-methyl-3-hydroxy-octanoyl-ACP + Nicotinamide adenine dinucleotide phosphate | cytoplasm | 1.1.1.100 | 411460.6.peg.1564 or 411460.6.peg.1608 or 411460.6.peg.948 | -
6-methyl-3-hydroxy-octanoyl-ACP hydro-lyase | 6-methyl-3-hydroxy-octanoyl-ACP -> 6-methyl-trans-oct-2-enoyl-ACP + Water | cytoplasm | 4.2.1.59 | 411460.6.peg.945 | -
5-methyl-hexanoyl-ACPmalonyl-[acyl-carrier-protein] C-acyltransferase (decarboxylating) | 5-methyl-hexanoyl-ACP + proton + Malonyl-[acyl-carrier protein] -> 7-methyl-3-oxo-octanoyl-ACP + acyl carrier protein + carbon dioxide | cytoplasm | 2.3.1.41 | 411460.6.peg.947 and 411460.6.peg.952 | -
7-methyl-3-oxo-octanoyl-ACPNADP+ oxidoreductase | 7-methyl-3-oxo-octanoyl-ACP + proton + Nicotinamide adenine dinucleotide phosphate - reduced <-> 7-methyl-3-hydroxy-octanoyl-ACP + Nicotinamide adenine dinucleotide phosphate | cytoplasm | 1.1.1.100 | 411460.6.peg.1564 or 411460.6.peg.1608 or 411460.6.peg.948 | -
7-methyl-3-hydroxy-octanoyl-ACP hydro-lyase | 7-methyl-3-hydroxy-octanoyl-ACP -> 7-methyl-trans-oct-2-enoyl-ACP + Water | cytoplasm | 4.2.1.59 | 411460.6.peg.945 | -
3-oxoacyl-[acyl-carrier-protein] synthase (n-C6:0) | Butyryl-ACP (n-C4:0ACP) + proton + Malonyl-[acyl-carrier protein] -> 3-Oxohexanoyl-[acyl-carrier protein] + acyl carrier protein + carbon dioxide | cytoplasm | 2.3.1.41 | 411460.6.peg.947 and 411460.6.peg.952 | -
3-oxoacyl-[acyl-carrier-protein] reductase (n-C6:0) | 3-Oxohexanoyl-[acyl-carrier protein] + proton + Nicotinamide adenine dinucleotide phosphate - reduced <-> (R)-3-Hydroxyhexanoyl-[acyl-carrier protein] + Nicotinamide adenine dinucleotide phosphate | cytoplasm | 1.1.1.100 | 411460.6.peg.1564 or 411460.6.peg.1608 or 411460.6.peg.948 | -
3-hydroxyacyl-[acyl-carrier-protein] dehydratase (n-C6:0) | (R)-3-Hydroxyhexanoyl-[acyl-carrier protein] -> Water + trans-Hex-2-enoyl-[acyl-carrier protein] | cytoplasm | 4.2.1.59 | 411460.6.peg.945 | -
6-methyl-heptanoyl-ACPmalonyl-[acyl-carrier-protein] C-acyltransferase (decarboxylating) | 6-methyl-heptanoyl-ACP + proton + Malonyl-[acyl-carrier protein] -> 8-methyl-3-oxo-nonanoyl-ACP + acyl carrier protein + carbon dioxide | cytoplasm | 2.3.1.41 | 411460.6.peg.947 and 411460.6.peg.952 | -
8-methyl-3-oxo-nonanoyl-ACPNADP+ oxidoreductase | 8-methyl-3-oxo-nonanoyl-ACP + proton + Nicotinamide adenine dinucleotide phosphate - reduced <-> 8-methyl-3-hydroxy-nonanoyl-ACP + Nicotinamide adenine dinucleotide phosphate | cytoplasm | 1.1.1.100 | 411460.6.peg.1564 or 411460.6.peg.1608 or 411460.6.peg.948 | -
8-methyl-3-hydroxy-nonanoyl-ACP hydro-lyase | 8-methyl-3-hydroxy-nonanoyl-ACP -> 8-methyl-trans-non-2-enoyl-ACP + Water | cytoplasm | 4.2.1.59 | 411460.6.peg.945 | -
6-methyl-octanoyl-ACPmalonyl-[acyl-carrier-protein] C-acyltransferase (decarboxylating) | 6-methyl-octanoyl-ACP + proton + Malonyl-[acyl-carrier protein] -> 8-methyl-3-oxo-decanoyl-ACP + acyl carrier protein + carbon dioxide | cytoplasm | 2.3.1.41 | 411460.6.peg.947 and 411460.6.peg.952 | -
8-methyl-3-oxo-decanoyl-ACPNADP+ oxidoreductase | 8-methyl-3-oxo-decanoyl-ACP + proton + Nicotinamide adenine dinucleotide phosphate - reduced <-> 8-methyl-3-hydroxy-decanoyl-ACP + Nicotinamide adenine dinucleotide phosphate | cytoplasm | 1.1.1.100 | 411460.6.peg.1564 or 411460.6.peg.1608 or 411460.6.peg.948 | -
8-methyl-3-hydroxy-decanoyl-ACP hydro-lyase | 8-methyl-3-hydroxy-decanoyl-ACP -> 8-methyl-trans-dec-2-enoyl-ACP + Water | cytoplasm | 4.2.1.59 | 411460.6.peg.945 | -
7-methyl-octanoyl-ACPmalonyl-[acyl-carrier-protein] C-acyltransferase (decarboxylating) | 7-methyl-octanoyl-ACP + proton + Malonyl-[acyl-carrier protein] -> 9-methyl-3-oxo-decanoyl-ACP + acyl carrier protein + carbon dioxide | cytoplasm | 2.3.1.41 | 411460.6.peg.947 and 411460.6.peg.952 | -
9-methyl-3-oxo-decanoyl-ACPNADP+ oxidoreductase | 9-methyl-3-oxo-decanoyl-ACP + proton + Nicotinamide adenine dinucleotide phosphate - reduced <-> 9-methyl-3-hydroxy-decanoyl-ACP + Nicotinamide adenine dinucleotide phosphate | cytoplasm | 1.1.1.100 | 411460.6.peg.1564 or 411460.6.peg.1608 or 411460.6.peg.948 | -
9-methyl-3-hydroxy-decanoyl-ACP hydro-lyase | 9-methyl-3-hydroxy-decanoyl-ACP -> 9-methyl-trans-dec-2-enoyl-ACP + Water | cytoplasm | 4.2.1.59 | 411460.6.peg.945 | -
3-oxoacyl-[acyl-carrier-protein] synthase (n-C8:0) | proton + Hexanoyl-ACP (n-C6:0ACP) + Malonyl-[acyl-carrier protein] -> 3-Oxooctanoyl-[acyl-carrier protein] + acyl carrier protein + carbon dioxide | cytoplasm | 2.3.1.41 | 411460.6.peg.947 and 411460.6.peg.952 | -
3-oxoacyl-[acyl-carrier-protein] reductase (n-C8:0) | 3-Oxooctanoyl-[acyl-carrier protein] + proton + Nicotinamide adenine dinucleotide phosphate - reduced <-> (R)-3-Hydroxyoctanoyl-[acyl-carrier protein] + Nicotinamide adenine dinucleotide phosphate | cytoplasm | 1.1.1.100 | 411460.6.peg.1564 or 411460.6.peg.1608 or 411460.6.peg.948 | -
3-hydroxyacyl-[acyl-carrier-protein] dehydratase (n-C8:0) | (R)-3-Hydroxyoctanoyl-[acyl-carrier protein] -> Water + trans-Oct-2-enoyl-[acyl-carrier protein] | cytoplasm | 4.2.1.59 | 411460.6.peg.945 | -
8-methyl-decanoyl-ACPmalonyl-[acyl-carrier-protein] C-acyltransferase (decarboxylating) | 8-methyl-decanoyl-ACP + proton + Malonyl-[acyl-carrier protein] -> 10-methyl-3-oxo-dodecanoyl-ACP + acyl carrier protein + carbon dioxide | cytoplasm | 2.3.1.41 | 411460.6.peg.947 and 411460.6.peg.952 | -
10-methyl-3-oxo-dodecanoyl-ACPNADP+ oxidoreductase | 10-methyl-3-oxo-dodecanoyl-ACP + proton + Nicotinamide adenine dinucleotide phosphate - reduced <-> 10-methyl-3-hydroxy-dodecanoyl-ACP + Nicotinamide adenine dinucleotide phosphate | cytoplasm | 1.1.1.100 | 411460.6.peg.1564 or 411460.6.peg.1608 or 411460.6.peg.948 | -
10-methyl-3-hydroxy-dodecanoyl-ACP hydro-lyase | 10-methyl-3-hydroxy-dodecanoyl-ACP -> 10-methyl-trans-dodec-2-enoyl-ACP + Water | cytoplasm | 4.2.1.59 | 411460.6.peg.945 | -
8-methyl-nonanoyl-ACPmalonyl-[acyl-carrier-protein] C-acyltransferase (decarboxylating) | 8-methyl-nonanoyl-ACP + proton + Malonyl-[acyl-carrier protein] -> 10-methyl-3-oxo-undecanoyl-ACP + acyl carrier protein + carbon dioxide | cytoplasm | 2.3.1.41 | 411460.6.peg.947 and 411460.6.peg.952 | -
10-methyl-3-oxo-undecanoyl-ACPNADP+ oxidoreductase | 10-methyl-3-oxo-undecanoyl-ACP + proton + Nicotinamide adenine dinucleotide phosphate - reduced <-> 10-methyl-3-hydroxy-undecanoyl-ACP + Nicotinamide adenine dinucleotide phosphate | cytoplasm | 1.1.1.100 | 411460.6.peg.1564 or 411460.6.peg.1608 or 411460.6.peg.948 | -
10-methyl-3-hydroxy-undecanoyl-ACP hydro-lyase | 10-methyl-3-hydroxy-undecanoyl-ACP -> 10-methyl-trans-undec-2-enoyl-ACP + Water | cytoplasm | 4.2.1.59 | 411460.6.peg.945 | -
9-methyl-decanoyl-ACPmalonyl-[acyl-carrier-protein] C-acyltransferase (decarboxylating) | 9-methyl-decanoyl-ACP + proton + Malonyl-[acyl-carrier protein] -> 11-methyl-3-oxo-dodecanoyl-ACP + acyl carrier protein + carbon dioxide | cytoplasm | 2.3.1.41 | 411460.6.peg.947 and 411460.6.peg.952 | -
11-methyl-3-oxo-dodecanoyl-ACPNADP+ oxidoreductase | 11-methyl-3-oxo-dodecanoyl-ACP + proton + Nicotinamide adenine dinucleotide phosphate - reduced <-> 11-methyl-3-hydroxy-dodecanoyl-ACP + Nicotinamide adenine dinucleotide phosphate | cytoplasm | 1.1.1.100 | 411460.6.peg.1564 or 411460.6.peg.1608 or 411460.6.peg.948 | -
11-methyl-3-hydroxy-dodecanoyl-ACP hydro-lyase | 11-methyl-3-hydroxy-dodecanoyl-ACP -> 11-methyl-trans-dodec-2-enoyl-ACP + Water | cytoplasm | 4.2.1.59 | 411460.6.peg.945 | -
beta-ketoacyl-ACP synthase | Acetyl-ACP + proton + Malonyl-[acyl-carrier protein] -> acyl carrier protein + Acetoacetyl-ACP + carbon dioxide | cytoplasm | 2.3.1.41 | 411460.6.peg.947 and 411460.6.peg.952 | -
3-oxoacyl-[acyl-carrier-protein] reductase (n-C4:0) | Acetoacetyl-ACP + proton + Nicotinamide adenine dinucleotide phosphate - reduced <-> (3R)-3-Hydroxyacyl-[acyl-carrier protein] + Nicotinamide adenine dinucleotide phosphate | cytoplasm | 1.1.1.100 | 411460.6.peg.1564 or 411460.6.peg.1608 or 411460.6.peg.948 | -
3-hydroxyacyl-[acyl-carrier-protein] dehydratase (n-C4:0) | (3R)-3-Hydroxyacyl-[acyl-carrier protein] -> But-2-enoyl-[acyl-carrier protein] + Water | cytoplasm | 4.2.1.59 | 411460.6.peg.945 | -
3-hydroxy-palmetoyl-ACP synthesis | 2 proton + Malonyl-[acyl-carrier protein] + Myristoyl-ACP (n-C14:0ACP) + Nicotinamide adenine dinucleotide phosphate - reduced -> R-3-hydroxypalmitoyl-[acyl-carrier protein] + acyl carrier protein + carbon dioxide + Nicotinamide adenine dinucleotide phosphate | cytoplasm | 2.3.1.41 | - | -

Genes: 411460.6.peg.945, 411460.6.peg.1564, 411460.6.peg.1608, 411460.6.peg.948, 411460.6.peg.947, 411460.6.peg.952

Subsystem: Fatty acid synthesis